HepG2_ecModel_batch_MEM (SysBioChalmers/EnzymeConstrained_humanModels): Transport (part 2 of 70)
Organism: an organism or community that the file does not name
16366 reactions and 2060 genes.
The model file names no subsystems; reactions are grouped by the subsystem or pathway that their identifiers have in BiGG, VMH, KEGG or MetaCyc, so a group may be only a fragment of its pathway.

- formylglutathione [cytosol] + H+ [cytosol] + NADH [cytosol] + 5.44662e-07 prot_P11766 [extracellular] → hydroxymethylglutathione [cytosol] + NAD+ [cytosol]. (No1), encoded by ADH5.
- formylglutathione [cytosol] + H2O [cytosol] + 4.93739e-08 prot_P10768 [extracellular] → formate [cytosol] + GSH [cytosol]. (No1), encoded by ESD.
- ATP [cytosol] + formate [cytosol] + THF [cytosol] + 4.56871e-05 prot_P11586 [extracellular] → 10-formyl-THF [cytosol] + ADP [cytosol] + Pi [cytosol]. (No1), encoded by MTHFD1 or AL445665.1.
- 10-formyl-THF [cytosol] + AICAR [cytosol] + 3.22997e-05 prot_P31939 [extracellular] → FAICAR [cytosol] + THF [cytosol]. (No1), encoded by ATIC.
- FAICAR [cytosol] + 3.22997e-05 prot_P31939 [extracellular] → H2O [cytosol] + IMP [cytosol]. (No1), encoded by ATIC.
- IMP [cytosol] + PPi [cytosol] + 0.00730994 prot_P00492 [extracellular] → hypoxanthine [cytosol] + PRPP [cytosol]. (No1), encoded by HPRT1.
- hypoxanthine [cytosol] + PRPP [cytosol] + 3.26797e-05 prot_P00492 [extracellular] → IMP [cytosol] + PPi [cytosol]. (reversible) (No1), encoded by HPRT1.
- H2O [cytosol] + IMP [cytosol] + 3.22997e-05 prot_P31939 [extracellular] → FAICAR [cytosol]. (reversible) (No1), encoded by ATIC.
- FAICAR [cytosol] + THF [cytosol] + 3.22997e-05 prot_P31939 [extracellular] → 10-formyl-THF [cytosol] + AICAR [cytosol]. (reversible) (No1), encoded by ATIC.
- 10-formyl-THF [cytosol] + H+ [cytosol] + 2.07297e-06 prot_P11586 [extracellular] → 5,10-methenyl-THF [cytosol] + H2O [cytosol]. (No1), encoded by MTHFD1.
- 5,10-methenyl-THF [cytosol] + NH3 [cytosol] + 0.0143926 prot_O95954 [extracellular] → 5-formiminotetrahydrofolate [cytosol] + H+ [cytosol]. (No1), encoded by FTCD.
- 5-formiminotetrahydrofolate [cytosol] + H+ [cytosol] + 0.0143926 prot_O95954 [extracellular] → 5,10-methenyl-THF [cytosol] + NH3 [cytosol]. (reversible) (No1), encoded by FTCD.
- 5,10-methenyl-THF [cytosol] + NADPH [cytosol] + 2.07297e-06 prot_P11586 [extracellular] → 5,10-methylene-THF [cytosol] + NADP+ [cytosol]. (No1), encoded by MTHFD1.
- 5,10-methylene-THF [cytosol] + NADP+ [cytosol] + 2.77778e-05 prot_P11586 [extracellular] → 5,10-methenyl-THF [cytosol] + NADPH [cytosol]. (reversible) (No1), encoded by MTHFD1.
- 5,10-methenyl-THF [cytosol] + NADH [cytosol] + 2.07297e-06 prot_P11586 [extracellular] → 5,10-methylene-THF [cytosol] + NAD+ [cytosol]. (No1), encoded by MTHFD1.
- 5,10-methylene-THF [cytosol] + NAD+ [cytosol] + 2.04248e-06 prot_P11586 [extracellular] → 5,10-methenyl-THF [cytosol] + NADH [cytosol]. (reversible) (No1), encoded by MTHFD1.
- 5,10-methenyl-THF [cytosol] + H2O [cytosol] + 2.07297e-06 prot_P11586 [extracellular] → 10-formyl-THF [cytosol] + H+ [cytosol]. (reversible) (No1), encoded by MTHFD1.
- 10-formyl-THF [cytosol] + 4 ATP [cytosol] + 4 glutamate [cytosol] + 0.000237417 prot_Q05932 [extracellular] → 10-formyl-THF-glu(5) [cytosol] + 4 ADP [cytosol] + 4 Pi [cytosol]. (No1), encoded by FPGS.
- 10-formyl-THF-glu(5) [cytosol] + ATP [cytosol] + glutamate [cytosol] + 0.000237417 prot_Q05932 [extracellular] → 10-formyl-THF-glu(6) [cytosol] + ADP [cytosol] + Pi [cytosol]. (No1), encoded by FPGS.
- 10-formyl-THF-glu(6) [cytosol] + ATP [cytosol] + glutamate [cytosol] + 0.000237417 prot_Q05932 [extracellular] → 10-formyl-THF-glu(7) [cytosol] + ADP [cytosol] + Pi [cytosol]. (No1), encoded by FPGS.
- hypoxanthine [cytosol] + ribose-1-phosphate [cytosol] + 2.52525e-06 prot_P00491 [extracellular] → inosine [cytosol] + Pi [cytosol]. (reversible) (No1), encoded by PNP.
- inosine [cytosol] + Pi [cytosol] + 4.96032e-06 prot_P00491 [extracellular] → hypoxanthine [cytosol] + ribose-1-phosphate [cytosol]. (No1), encoded by PNP.
- H+ [cytosol] + nicotinamide [cytosol] + ribose-1-phosphate [cytosol] + 2.52525e-06 prot_P00491 [extracellular] → nicotinamide ribonucleoside [cytosol] + Pi [cytosol]. (No1), encoded by PNP.
- ATP [cytosol] + nicotinamide ribonucleoside [cytosol] + 0.000163399 prot_Q9NWW6 [extracellular] → ADP [cytosol] + H+ [cytosol] + nicotinamide D-ribonucleotide [cytosol]. (No1), encoded by NMRK1.
- nicotinamide D-ribonucleotide [cytosol] + PPi [cytosol] + 0.00641519 prot_P43490 [extracellular] → nicotinamide [cytosol] + PRPP [cytosol]. (No1), encoded by NAMPT.
- nicotinamide [cytosol] + PRPP [cytosol] + 0.0362161 prot_P43490 [extracellular] → nicotinamide D-ribonucleotide [cytosol] + PPi [cytosol]. (reversible) (No1), encoded by NAMPT.
- H+ [cytosol] + PRPP [cytosol] + quinolinate [cytosol] + 0.00108932 prot_Q15274 [extracellular] → CO2 [cytosol] + nicotinate ribonucleotide [cytosol] + PPi [cytosol]. (No1), encoded by QPRT.
- nicotinate ribonucleotide [cytosol] + PPi [cytosol] + 0.000771605 prot_Q6XQN6 [extracellular] → H+ [cytosol] + nicotinate [cytosol] + PRPP [cytosol]. (reversible) (No1), encoded by NAPRT1 [NAPRT].
- H+ [cytosol] + nicotinate [cytosol] + PRPP [cytosol] + 0.00111111 prot_Q6XQN6 [extracellular] → nicotinate ribonucleotide [cytosol] + PPi [cytosol]. (No1), encoded by NAPRT1 [NAPRT].
- adenine [cytosol] + PRPP [cytosol] + 9.92063e-05 prot_P07741 [extracellular] → AMP [cytosol] + PPi [cytosol]. (reversible) (No1), encoded by APRT.
- guanine [cytosol] + PRPP [cytosol] + 1.08932e-05 prot_P00492 [extracellular] → GMP [cytosol] + PPi [cytosol]. (reversible) (No1), encoded by HPRT1.
- GMP [cytosol] + H+ [cytosol] + NADPH [cytosol] + 0.000280112 prot_Q9P2T1 [extracellular] → IMP [cytosol] + NADP+ [cytosol] + NH3 [cytosol]. (No1), encoded by GMPR2.
- GMP [cytosol] + PPi [cytosol] + 4.78927e-05 prot_P00492 [extracellular] → guanine [cytosol] + PRPP [cytosol]. (No1), encoded by HPRT1.
- guanine [cytosol] + ribose-1-phosphate [cytosol] + 5.78704e-06 prot_P00491 [extracellular] → guanosine [cytosol] + Pi [cytosol]. (reversible) (No1), encoded by PNP.
- guanosine [cytosol] + Pi [cytosol] + 8.96057e-06 prot_P00491 [extracellular] → guanine [cytosol] + ribose-1-phosphate [cytosol]. (No1), encoded by PNP.
- ribose-1-phosphate [cytosol] + xanthine [cytosol] + 2.52525e-06 prot_P00491 [extracellular] → Pi [cytosol] + xanthosine [cytosol]. (reversible) (No1), encoded by PNP.
- Pi [cytosol] + xanthosine [cytosol] + 6.94444e-05 prot_P00491 [extracellular] → ribose-1-phosphate [cytosol] + xanthine [cytosol]. (No1), encoded by PNP.
- ribose-1-phosphate [cytosol] + uracil [cytosol] + 6.5591e-05 prot_Q16831 [extracellular] → Pi [cytosol] + uridine [cytosol]. (reversible) (No1), encoded by UPP1.
- Pi [cytosol] + uridine [cytosol] + 7.73754e-06 prot_Q16831 [extracellular] → ribose-1-phosphate [cytosol] + uracil [cytosol]. (No1), encoded by UPP1.
- adenine [cytosol] + ribose-1-phosphate [cytosol] + 2.52525e-06 prot_P00491 [extracellular] → adenosine [cytosol] + Pi [cytosol]. (reversible) (No1), encoded by PNP.
- adenosine [cytosol] + H2O [cytosol] + 1.54321e-06 prot_P00813 [extracellular] → inosine [cytosol] + NH3 [cytosol]. (No1), encoded by ADA.
- adenosine [extracellular] + inosine [cytosol] + 6.61376e-11 prot_P49327 [extracellular] → adenosine [cytosol] + inosine [extracellular]. (reversible) (No1), encoded by FASN.
- adenosine [cytosol] + Pi [cytosol] + 0.000163399 prot_P00491 [extracellular] → adenine [cytosol] + ribose-1-phosphate [cytosol]. (No1), encoded by PNP.
- adenosine [cytosol] + inosine [extracellular] + 6.61376e-11 prot_P49327 [extracellular] → adenosine [extracellular] + inosine [cytosol]. (No1), encoded by FASN.
- 2-deoxy-D-ribose-1-phosphate [cytosol] + uracil [cytosol] + 6.5591e-05 prot_Q16831 [extracellular] → deoxyuridine [cytosol] + Pi [cytosol]. (No1), encoded by UPP1.
- deoxyuridine [cytosol] + dGTP [cytosol] + 5.24109e-05 prot_P04183 [extracellular] → dGDP [cytosol] + dUMP [cytosol]. (No1), encoded by TK1.
- ADP [cytosol] + dGDP [cytosol] + 2.13675e-06 prot_Q16774 [extracellular] → ATP [cytosol] + dGMP [cytosol]. (No1), encoded by GUK1.
- ATP [cytosol] + dGMP [cytosol] + 5.44662e-07 prot_Q16774 [extracellular] → ADP [cytosol] + dGDP [cytosol]. (reversible) (No1), encoded by GUK1.
- dGDP [cytosol] + UDP [cytosol] + 1.47754e-06 prot_P30085 [extracellular] → dGTP [cytosol] + UMP [cytosol]. (No1), encoded by CMPK1.
- dGTP [cytosol] + UMP [cytosol] + 1.47754e-06 prot_P30085 [extracellular] → dGDP [cytosol] + UDP [cytosol]. (reversible) (No1), encoded by CMPK1.
- CDP [cytosol] + dGDP [cytosol] + 1.47754e-06 prot_P30085 [extracellular] → CMP [cytosol] + dGTP [cytosol]. (No1), encoded by CMPK1.
- CMP [cytosol] + dGTP [cytosol] + 2.13675e-06 prot_P30085 [extracellular] → CDP [cytosol] + dGDP [cytosol]. (reversible) (No1), encoded by CMPK1.
- CDP [cytosol] + GDP [cytosol] + 7.30994e-06 prot_P30085 [extracellular] → CMP [cytosol] + GTP [cytosol]. (No1), encoded by CMPK1.
- ADP [cytosol] + CDP [cytosol] + 1.47754e-06 prot_P30085 [extracellular] → ATP [cytosol] + CMP [cytosol]. (No1), encoded by CMPK1.
- 0.18 ADP [cytosol] + 0.3 CDP [cytosol] + 0.34 GDP [cytosol] + 0.18 UDP [cytosol] + 3.7037e-06 prot_Q8TCS8 [extracellular] → Pi [cytosol] + RNA [cytosol]. (No1), encoded by PNPT1.
- CDP [cytosol] + UDP [cytosol] + 1.47754e-06 prot_P30085 [extracellular] → CTP [cytosol] + UMP [cytosol]. (No1), encoded by CMPK1.
- CTP [cytosol] + N-acetylneuraminate [cytosol] + 7.14082e-05 prot_Q8NFW8 [extracellular] → CMP-N-acetylneuraminate [cytosol] + PPi [cytosol]. (No1), encoded by CMAS.
- CMP-N-acetylneuraminate [cytosol] + GA1 [cytosol] + 0.459289 prot_Q9UNP4 [extracellular] → CMP [cytosol] + GM1 [cytosol]. (No1), encoded by ST3GAL5.
- CMP-N-acetylneuraminate [cytosol] + LacCer pool [cytosol] + 0.459289 prot_Q9UNP4 [extracellular] → CMP [cytosol] + GM3 [cytosol]. (No1), encoded by ST3GAL5.
- GM3 [cytosol] + UDP-N-acetyl-D-galactosamine [cytosol] + 3.04181e-08 prot_Q00973 [extracellular] → GM2 [cytosol] + UDP [cytosol]. (No1), encoded by B4GALNT1.
- CMP-N-acetylneuraminate [cytosol] + GM3 [cytosol] + 0.0160333 prot_Q92185 [extracellular] → CMP [cytosol] + GD3 [cytosol]. (No1), encoded by ST8SIA1.
- GD3 [cytosol] + UDP-N-acetyl-D-galactosamine [cytosol] + 3.04181e-08 prot_Q00973 [extracellular] → GD2 [cytosol] + UDP [cytosol]. (No1), encoded by B4GALNT1.
- CMP-N-acetylneuraminate [cytosol] + GT1b [cytosol] + 0.00047081 prot_Q969X2 [extracellular] → CMP [cytosol] + GQ1balpha [cytosol]. (No1), encoded by ST6GALNAC6.
- CMP-N-acetylneuraminate [cytosol] + GA2 [cytosol] + 0.459289 prot_Q9UNP4 [extracellular] → CMP [cytosol] + GM2 [cytosol]. (No1), encoded by ST3GAL5.
- CMP-N-acetylneuraminate [cytosol] + paragloboside [cytosol] + 0.00047081 prot_Q9Y274 [extracellular] → CMP [cytosol] + sialyl-3-paragloboside [cytosol]. (No1), encoded by ST3GAL6.
- CMP-N-acetylneuraminate [cytosol] + nLc6Cer [cytosol] + 0.00047081 prot_Q9Y274 [extracellular] → CMP [cytosol] + VI3NeuAc-nLc6Cer [cytosol]. (No1), encoded by ST3GAL6.
- CTP [cytosol] + dolichol [cytosol] + 0.00448029 prot_Q9UPQ8 [extracellular] → CDP [cytosol] + dolichyl-phosphate [cytosol]. (No1), encoded by DOLK.
- CDP [cytosol] + dCDP [cytosol] + 1.47754e-06 prot_P30085 [extracellular] → CTP [cytosol] + dCMP [cytosol]. (No1), encoded by CMPK1.
- CTP [cytosol] + ethanolamine-phosphate [cytosol] + 0.00111111 prot_Q99447 [extracellular] → CDP-ethanolamine [cytosol] + PPi [cytosol]. (No1), encoded by PCYT2.
- CTP [cytosol] + cysteine [cytosol] + D-4-phosphopantothenate [cytosol] + 0.000524109 prot_Q9HAB8 [extracellular] → (R)-4-phosphopantothenoyl-cysteine [cytosol] + CMP [cytosol] + PPi [cytosol]. (No1), encoded by PPCS.
- (R)-4-phosphopantothenoyl-cysteine [cytosol] + 9.57854e-05 prot_Q96CD2 [extracellular] → CO2 [cytosol] + phosphopantetheine [cytosol]. (No1), encoded by PPCDC.
- ATP [cytosol] + phosphopantetheine [cytosol] + 6.10903e-05 prot_Q13057 [extracellular] → dephospho-CoA [cytosol] + PPi [cytosol]. (No1), encoded by COASY.
- ATP [cytosol] + dephospho-CoA [cytosol] + 6.10903e-05 prot_Q13057 [extracellular] → ADP [cytosol] + CoA [cytosol]. (No1), encoded by COASY.
- dephospho-CoA [cytosol] + PPi [cytosol] + 5.72384e-05 prot_Q13057 [extracellular] → ATP [cytosol] + phosphopantetheine [cytosol]. (reversible) (No1), encoded by COASY.
- CTP [cytosol] + UMP [cytosol] + 1.47754e-06 prot_P30085 [extracellular] → CDP [cytosol] + UDP [cytosol]. (reversible) (No1), encoded by CMPK1.
- 2 CDP [cytosol] + 1.47754e-06 prot_P30085 [extracellular] → CMP [cytosol] + CTP [cytosol]. (No1), encoded by CMPK1.
- CTP [cytosol] + dCMP [cytosol] + 3.80518e-06 prot_P30085 [extracellular] → CDP [cytosol] + dCDP [cytosol]. (reversible) (No1), encoded by CMPK1.
- CDP [cytosol] + UDP [cytosol] + 1.47754e-06 prot_P30085 [extracellular] → CMP [cytosol] + UTP [cytosol]. (No1), encoded by CMPK1.
- glucose-1-phosphate [cytosol] + UTP [cytosol] + 2.97279e-06 prot_Q16851 [extracellular] → PPi [cytosol] + UDP-glucose [cytosol]. (No1), encoded by UGP2.
- H2O [cytosol] + 2 NAD+ [cytosol] + UDP-glucose [cytosol] + 0.000126263 prot_O60701 [extracellular] → 2 H+ [cytosol] + 2 NADH [cytosol] + UDP-glucuronate [cytosol]. (No1), encoded by UGDH.
- H2O [cytosol] + UDP-glucuronate [cytosol] + 5.08751e-08 prot_Q9Y673 [extracellular] → D-glucuronate 1-phosphate [cytosol] + UMP [cytosol]. (No1), encoded by ALG5.
- H2O [cytosol] + UMP [cytosol] + 9.61169e-07 prot_Q9H0P0 [extracellular] → Pi [cytosol] + uridine [cytosol]. (No1), encoded by NT5C3 [NT5C3A].
- ATP [cytosol] + UMP [cytosol] + 1.47754e-06 prot_P30085 [extracellular] → ADP [cytosol] + UDP [cytosol]. (reversible) (No1), encoded by CMPK1.
- UMP [cytosol] + UTP [cytosol] + 1.47754e-06 prot_P30085 [extracellular] → 2 UDP [cytosol]. (reversible) (No1), encoded by CMPK1.
- GTP [cytosol] + UMP [cytosol] + 1.47754e-06 prot_P30085 [extracellular] → GDP [cytosol] + UDP [cytosol]. (reversible) (No1), encoded by CMPK1.
- dATP [cytosol] + UMP [cytosol] + 1.47754e-06 prot_P30085 [extracellular] → dADP [cytosol] + UDP [cytosol]. (reversible) (No1), encoded by CMPK1.
- dADP [cytosol] + UDP [cytosol] + 1.47754e-06 prot_P30085 [extracellular] → dATP [cytosol] + UMP [cytosol]. (No1), encoded by CMPK1.
- dATP [cytosol] + dCMP [cytosol] + 3.80518e-06 prot_P30085 [extracellular] → dADP [cytosol] + dCDP [cytosol]. (reversible) (No1), encoded by CMPK1.
- dADP [cytosol] + dCDP [cytosol] + 1.47754e-06 prot_P30085 [extracellular] → dATP [cytosol] + dCMP [cytosol]. (No1), encoded by CMPK1.
- CMP [cytosol] + dATP [cytosol] + 2.13675e-06 prot_P30085 [extracellular] → CDP [cytosol] + dADP [cytosol]. (reversible) (No1), encoded by CMPK1.
- CDP [cytosol] + dADP [cytosol] + 1.47754e-06 prot_P30085 [extracellular] → CMP [cytosol] + dATP [cytosol]. (No1), encoded by CMPK1.
- CDP [cytosol] + dCDP [cytosol] + 1.47754e-06 prot_P30085 [extracellular] → CMP [cytosol] + dCTP [cytosol]. (No1), encoded by CMPK1.
- dCTP [cytosol] + UMP [cytosol] + 1.47754e-06 prot_P30085 [extracellular] → dCDP [cytosol] + UDP [cytosol]. (reversible) (No1), encoded by CMPK1.
- ADP [cytosol] + dCDP [cytosol] + 1.47754e-06 prot_P30085 [extracellular] → ATP [cytosol] + dCMP [cytosol]. (No1), encoded by CMPK1.
- dCMP [cytosol] + H2O [cytosol] + 2.89352e-07 prot_P32321 [extracellular] → dUMP [cytosol] + NH3 [cytosol]. (No1), encoded by DCTD.
- dUMP [cytosol] + H2O [cytosol] + 2.86074e-07 prot_Q8TCD5 [extracellular] → deoxyuridine [cytosol] + Pi [cytosol]. (No1), encoded by NT5C.
- ATP [cytosol] + deoxyuridine [cytosol] + 5.24109e-05 prot_P04183 [extracellular] → ADP [cytosol] + dUMP [cytosol]. (No1), encoded by TK1.
- ATP [cytosol] + dUMP [cytosol] + 5.78704e-05 prot_P23919 [extracellular] → ADP [cytosol] + dUDP [cytosol]. (reversible) (No1), encoded by DTYMK.
- dUDP [cytosol] + H2O [cytosol] + 4.2735e-06 prot_P10234 [extracellular] → dUMP [cytosol] + Pi [cytosol]. (No1), encoded by DUT.
- ADP [cytosol] + dUDP [cytosol] + 5.78704e-05 prot_P23919 [extracellular] → ATP [cytosol] + dUMP [cytosol]. (No1), encoded by DTYMK.
- deoxyuridine [cytosol] + Pi [cytosol] + 6.5591e-05 prot_Q16831 [extracellular] → 2-deoxy-D-ribose-1-phosphate [cytosol] + uracil [cytosol]. (reversible) (No1), encoded by UPP1.
- ATP [cytosol] + dCMP [cytosol] + 3.80518e-06 prot_P30085 [extracellular] → ADP [cytosol] + dCDP [cytosol]. (reversible) (No1), encoded by CMPK1.
- dCDP [cytosol] + H2O [cytosol] + 2.98686e-05 prot_Q9H773 [extracellular] → dCMP [cytosol] + Pi [cytosol]. (No1), encoded by DCTPP1.
- dCMP [cytosol] + dGTP [cytosol] + 3.80518e-06 prot_P30085 [extracellular] → dCDP [cytosol] + dGDP [cytosol]. (reversible) (No1), encoded by CMPK1.
- dCDP [cytosol] + UDP [cytosol] + 1.47754e-06 prot_P30085 [extracellular] → dCTP [cytosol] + UMP [cytosol]. (No1), encoded by CMPK1.
- dCMP [cytosol] + dCTP [cytosol] + 3.80518e-06 prot_P30085 [extracellular] → 2 dCDP [cytosol]. (reversible) (No1), encoded by CMPK1.
- dCDP [cytosol] + dGDP [cytosol] + 1.47754e-06 prot_P30085 [extracellular] → dCMP [cytosol] + dGTP [cytosol]. (No1), encoded by CMPK1.
- dCMP [cytosol] + UTP [cytosol] + 3.80518e-06 prot_P30085 [extracellular] → dCDP [cytosol] + UDP [cytosol]. (reversible) (No1), encoded by CMPK1.
- 2 dCDP [cytosol] + 1.47754e-06 prot_P30085 [extracellular] → dCMP [cytosol] + dCTP [cytosol]. (No1), encoded by CMPK1.
- CMP [cytosol] + dCTP [cytosol] + 2.13675e-06 prot_P30085 [extracellular] → CDP [cytosol] + dCDP [cytosol]. (reversible) (No1), encoded by CMPK1.
- dCDP [cytosol] + UDP [cytosol] + 1.47754e-06 prot_P30085 [extracellular] → dCMP [cytosol] + UTP [cytosol]. (No1), encoded by CMPK1.
- alpha-D-galactose-1-phosphate [cytosol] + UTP [cytosol] + 2.83447e-06 prot_P07902 [extracellular] → PPi [cytosol] + UDP-galactose [cytosol]. (No1), encoded by GALT.
- UDP-galactose [cytosol] + 4.45871e-09 prot_Q14376 [extracellular] → UDP-glucose [cytosol]. (No1), encoded by GALE.
- galactose-1-phosphate [cytosol] + UDP-glucose [cytosol] + 2.83447e-06 prot_P07902 [extracellular] → glucose-1-phosphate [cytosol] + UDP-galactose [cytosol]. (No1), encoded by GALT.
- glucose-1-phosphate [cytosol] + UDP-galactose [cytosol] + 9.81547e-07 prot_P07902 [extracellular] → alpha-D-galactose-1-phosphate [cytosol] + UDP-glucose [cytosol]. (No1), encoded by GALT.
- alpha-D-galactose-1-phosphate [cytosol] + UDP-glucose [cytosol] + 2.83447e-06 prot_P07902 [extracellular] → glucose-1-phosphate [cytosol] + UDP-galactose [cytosol]. (reversible) (No1), encoded by GALT.
- GA2 [cytosol] + UDP-galactose [cytosol] + 5.46162e-08 prot_O96024 [extracellular] → GA1 [cytosol] + UDP [cytosol]. (No1), encoded by B3GALT4.
- 5-(D-galactosyloxy)-L-lysine-procollagen [cytosol] + UDP-glucose [cytosol] + 0.000106838 prot_O60568 [extracellular] → 1,2-D-glucosyl-5-D-(galactosyloxy)-L-lysine-procollagen [cytosol] + UDP [cytosol]. (No1), encoded by PLOD3.
- ceramide pool [cytosol] + UDP-glucose [cytosol] + 0.103218 prot_Q16739 [extracellular] → glucosylceramide pool [cytosol] + UDP [cytosol]. (No1), encoded by UGCG.
- UDP-glucose [cytosol] + 4.45871e-09 prot_Q14376 [extracellular] → UDP-galactose [cytosol]. (reversible) (No1), encoded by GALE.
- CMP [cytosol] + UTP [cytosol] + 2.13675e-06 prot_P30085 [extracellular] → CDP [cytosol] + UDP [cytosol]. (reversible) (No1), encoded by CMPK1.
- H2O [cytosol] + UDP-glucuronate [cytosol] + 0.000164366 prot_Q8NBZ7 [extracellular] → glucuronate [cytosol] + UDP [cytosol]. (No1), encoded by UXS1.
- glucuronate [cytosol] + H+ [cytosol] + NADPH [cytosol] + 4.2735e-05 prot_P14550 [extracellular] → L-gulonate [cytosol] + NADP+ [cytosol]. (No1), encoded by AKR1A1.
- L-gulonate [cytosol] + NADP+ [cytosol] + 2.08385e-07 prot_P14550 [extracellular] → glucuronate [cytosol] + H+ [cytosol] + NADPH [cytosol]. (reversible) (No1), encoded by AKR1A1.
- gamma-carboxyethyl-hydroxychroman [cytosol] + glucuronate [cytosol] + 1.00644e-06 prot_P08236 [extracellular] → gamma-CEHC-glucuronide [cytosol] + H2O [cytosol]. (reversible) (No1), encoded by GUSB.
- gamma-CEHC-glucuronide [cytosol] + H2O [cytosol] + 1.00644e-06 prot_P08236 [extracellular] → gamma-carboxyethyl-hydroxychroman [cytosol] + glucuronate [cytosol]. (No1), encoded by GUSB.
- CMP [cytosol] + CTP [cytosol] + 2.13675e-06 prot_P30085 [extracellular] → 2 CDP [cytosol]. (reversible) (No1), encoded by CMPK1.
- CTP [cytosol] + neungc [cytosol] + 7.14082e-05 prot_Q8NFW8 [extracellular] → CMP-neuNGc [cytosol] + PPi [cytosol]. (reversible) (No1), encoded by CMAS.
- CMP-neuNGc [cytosol] + PPi [cytosol] + 7.14082e-05 prot_Q8NFW8 [extracellular] → CTP [cytosol] + neungc [cytosol]. (No1), encoded by CMAS.
- dolichyl-phosphate [cytosol] + UDP-N-acetylglucosamine [cytosol] + 0.000179211 prot_Q9H3H5 [extracellular] → N-acetyl-D-glucosaminyldiphosphodolichol [cytosol] + UMP [cytosol]. (No1), encoded by DPAGT1.
- orotate [cytosol] + PRPP [cytosol] + 2.57202e-05 prot_P11172 [extracellular] → orotidine-5-phosphate [cytosol] + PPi [cytosol]. (reversible) (No1), encoded by UMPS.
- orotidine-5-phosphate [cytosol] + 3.42936e-05 prot_P11172 [extracellular] → CO2 [cytosol] + UMP [cytosol]. (No1), encoded by UMPS.
- orotidine-5-phosphate [cytosol] + PPi [cytosol] + 3.42936e-05 prot_P11172 [extracellular] → orotate [cytosol] + PRPP [cytosol]. (No1), encoded by UMPS.
- orotate [cytosol] + ubiquinol [mitochondria] + 3.7037e-06 prot_Q02127 [extracellular] → (S)-dihydroorotate [cytosol] + ubiquinone [mitochondria]. (reversible) (No1), encoded by DHODH.
- (S)-dihydroorotate [cytosol] + H2O [cytosol] + 0.000148544 prot_P27708 [extracellular] → N-carbamoyl-L-aspartate [cytosol]. (No1), encoded by CAD.
- N-carbamoyl-L-aspartate [cytosol] + Pi [cytosol] + 0.000112007 prot_P27708 [extracellular] → aspartate [cytosol] + carbamoyl-phosphate [cytosol]. (No1), encoded by CAD.
- 5-phosphoribosyl-4-carboxy-5-aminoimidazole [cytosol] + aspartate [cytosol] + ATP [cytosol] + 6.94444e-06 prot_P22234 [extracellular] → ADP [cytosol] + Pi [cytosol] + SAICAR [cytosol]. (No1), encoded by PAICS.
- aspartate [cytosol] + ATP [cytosol] + citrulline [cytosol] + 2.145e-05 prot_P00966 [extracellular] → AMP [cytosol] + argininosuccinate [cytosol] + PPi [cytosol]. (No1), encoded by ASS1.
- aspartate [cytosol] + 1.36032e-06 prot_P07954 [extracellular] → fumarate [cytosol] + NH3 [cytosol]. (No1), encoded by FH.
- fumarate [cytosol] + H2O [cytosol] + 1.36032e-06 prot_P07954 [extracellular] → malate [cytosol]. (No1), encoded by FH.
- malate [cytosol] + NAD+ [cytosol] + 1.11111e-06 prot_P40925 [extracellular] → H+ [cytosol] + NADH [cytosol] + OAA [cytosol]. (reversible) (No1), encoded by MDH1.
- H+ [cytosol] + NADH [cytosol] + OAA [cytosol] + 3.5251e-08 prot_P40925 [extracellular] → malate [cytosol] + NAD+ [cytosol]. (No1), encoded by MDH1.
- malate [cytosol] + 5.14403e-07 prot_P07954 [extracellular] → fumarate [cytosol] + H2O [cytosol]. (reversible) (No1), encoded by FH.
- glutamate [cytosol] + OAA [cytosol] + 8.62664e-07 prot_P17174 [extracellular] → AKG [cytosol] + aspartate [cytosol]. (reversible) (No1), encoded by GOT1.
- AKG [cytosol] + valine [cytosol] + 2.24739e-07 prot_P54687 [extracellular] → 3-methyl-2-oxobutyrate [cytosol] + glutamate [cytosol]. (No1), encoded by BCAT1.
- 5-formyl-THF [cytosol] + glutamate [cytosol] + 0.0143926 prot_O95954 [extracellular] → N-formimino-L-glutamate [cytosol] + THF [cytosol]. (No1), encoded by FTCD.
- SAM [cytosol] + THF [cytosol] + 5.00801e-05 prot_P50135 [extracellular] → 5-methyl-THF [cytosol] + SAH [cytosol]. (No1), encoded by HNMT.
- 5-methyl-THF [cytosol] + homocysteine [cytosol] + 4.11726e-05 prot_Q99707 [extracellular] → methionine [cytosol] + THF [cytosol]. (No1), encoded by MTR.
- 4 ATP [cytosol] + 4 glutamate [cytosol] + THF [cytosol] + 0.000237417 prot_Q05932 [extracellular] → 4 ADP [cytosol] + pentaglutamyl-folate(THF) [cytosol] + 4 Pi [cytosol]. (No1), encoded by FPGS.
- ATP [cytosol] + glutamate [cytosol] + pentaglutamyl-folate(THF) [cytosol] + 0.000237417 prot_Q05932 [extracellular] → ADP [cytosol] + hexaglutamyl-folate(THF) [cytosol] + Pi [cytosol]. (No1), encoded by FPGS.
- ATP [cytosol] + glutamate [cytosol] + hexaglutamyl-folate(THF) [cytosol] + 0.000237417 prot_Q05932 [extracellular] → ADP [cytosol] + heptaglutamyl-folate(THF) [cytosol] + Pi [cytosol]. (No1), encoded by FPGS.
- glutamate [cytosol] + pyruvate [cytosol] + 3.21502e-05 prot_P24298 [extracellular] → AKG [cytosol] + alanine [cytosol]. (reversible) (No1), encoded by GPT.
- AKG [cytosol] + isoleucine [cytosol] + 2.24739e-07 prot_P54687 [extracellular] → 2-oxo-3-methylvalerate [cytosol] + glutamate [cytosol]. (No1), encoded by BCAT1.
- AKG [cytosol] + leucine [cytosol] + 2.24739e-07 prot_P54687 [extracellular] → 4-methyl-2-oxopentanoate [cytosol] + glutamate [cytosol]. (No1), encoded by BCAT1.
- 3-sulfinoalanine [cytosol] + AKG [cytosol] + 8.62664e-07 prot_P17174 [extracellular] → 3-sulfinylpyruvic acid [cytosol] + glutamate [cytosol]. (No1), encoded by GOT1.
- AKG [cytosol] + L-2-aminoadipate [cytosol] + 6.31313e-07 prot_Q8N5Z0 [extracellular] → 2-oxoadipate [cytosol] + glutamate [cytosol]. (reversible) (No1), encoded by AADAT.
- alanine [cytosol] + pyridoxal-phosphate [cytosol] + selenide [cytosol] + 6.03865e-06 prot_Q96I15 [extracellular] → pyridoxine-phosphate [cytosol] + selenocysteine [cytosol]. (No1), encoded by SCLY.
- O2 [cytosol] + pyridoxine-phosphate [cytosol] + 0.00138889 prot_Q9NVS9 [extracellular] → H2O2 [cytosol] + pyridoxal-phosphate [cytosol]. (No1), encoded by PNPO.
- pyridoxine-phosphate [cytosol] + selenocysteine [cytosol] + 6.03865e-06 prot_Q96I15 [extracellular] → alanine [cytosol] + pyridoxal-phosphate [cytosol] + selenide [cytosol]. (reversible) (No1), encoded by SCLY.
- 2-oxobutyrate [cytosol] + NH3 [cytosol] + selenocysteine [cytosol] + 3.7037e-05 prot_Q96IQ7 [extracellular] → H2O [cytosol] + selenocystathionine [cytosol]. (reversible) (No1), encoded by CTH.
- H2O [cytosol] + selenocystathionine [cytosol] + 3.7037e-05 prot_Q96IQ7 [extracellular] → 2-oxobutyrate [cytosol] + NH3 [cytosol] + selenocysteine [cytosol]. (No1), encoded by CTH.
- 2-oxobutyrate [cytosol] + methaneselenol [cytosol] + NH3 [cytosol] + 3.7037e-05 prot_Q96IQ7 [extracellular] → H2O [cytosol] + selenomethionine [cytosol]. (reversible) (No1), encoded by CTH.
- H2O [cytosol] + selenomethionine [cytosol] + 3.7037e-05 prot_Q96IQ7 [extracellular] → 2-oxobutyrate [cytosol] + methaneselenol [cytosol] + NH3 [cytosol]. (No1), encoded by CTH.
- H+ [cytosol] + NADPH [cytosol] + O2 [cytosol] + selenomethionine [cytosol] + 1.17702e-05 prot_P49326 [extracellular] → H2O [cytosol] + NADP+ [cytosol] + selenomethionine-se-oxide [cytosol]. (No1), encoded by FMO5.
- H2O [cytosol] + selenocystathionine [cytosol] + 7.12251e-06 prot_P35520 [extracellular] → selenohomocysteine [cytosol] + serine [cytosol]. (No1), encoded by CBS.
- homocysteine [cytosol] + serine [cytosol] + 8.16993e-06 prot_P35520 [extracellular] → H2O [cytosol] + L-cystathionine [cytosol]. (No1), encoded by CBS.
- H2O [cytosol] + L-cystathionine [cytosol] + 3.7037e-05 prot_Q96IQ7 [extracellular] → 2-oxobutyrate [cytosol] + cysteine [cytosol] + NH3 [cytosol]. (No1), encoded by CTH.
- cysteine [cytosol] + H2O [cytosol] + 3.7037e-05 prot_Q96IQ7 [extracellular] → H2S [cytosol] + NH3 [cytosol] + pyruvate [cytosol]. (No1), encoded by CTH.
- H2S [cytosol] + serine [cytosol] + 7.12251e-06 prot_P35520 [extracellular] → cysteine [cytosol] + H2O [cytosol]. (No1), encoded by CBS.
- cysteine [cytosol] + O2 [cytosol] + 0.000163399 prot_Q16878 [extracellular] → 3-sulfinoalanine [cytosol]. (No1), encoded by CDO1.
- 3-sulfinoalanine [cytosol] + 4.74024e-05 prot_Q9Y600 [extracellular] → CO2 [cytosol] + hypotaurine [cytosol]. (No1), encoded by CSAD.
- hypotaurine [cytosol] + 5.14403e-05 prot_Q96SZ5 [extracellular] → cysteamine [cytosol] + O2 [cytosol]. (reversible) (No1), encoded by ADO.
- cysteamine [cytosol] + O2 [cytosol] + 5.14403e-05 prot_Q96SZ5 [extracellular] → hypotaurine [cytosol]. (No1), encoded by ADO.
- cysteamine [cytosol] + pantothenate [cytosol] + 1.65344e-05 prot_O95497 [extracellular] → H2O [cytosol] + pantetheine [cytosol]. (reversible) (No1), encoded by VNN1.
- H2O [cytosol] + pantetheine [cytosol] + 1.65344e-05 prot_O95497 [extracellular] → cysteamine [cytosol] + pantothenate [cytosol]. (No1), encoded by VNN1.
- glutamine [cytosol] + pyruvate [cytosol] + 9.57854e-06 prot_Q16773 [extracellular] → 2-oxoglutaramate [cytosol] + alanine [cytosol]. (No1), encoded by CCBL1 [KYAT1].
- 2-oxoglutaramate [cytosol] + H2O [cytosol] + 1.5873e-05 prot_Q9NQR4 [extracellular] → AKG [cytosol] + NH3 [cytosol]. (No1), encoded by NIT2.
- H+ [cytosol] + NADH [cytosol] + pyruvate [cytosol] + 1.85185e-07 prot_Q86WU2 [extracellular] → D-lactate [cytosol] + NAD+ [cytosol]. (reversible) (No1), encoded by LDHD.
- D-lactate [cytosol] + 2 ferricytochrome C [mitochondria] → pmet_HMR_3859 [cytosol]. (arm), encoded by LDHD or CYB5D1.
- pmet_HMR_3859 [cytosol] + 1.85185e-07 prot_Q86WU2 [extracellular] → 2 ferrocytochrome C [mitochondria] + 2 H+ [cytosol] + pyruvate [cytosol]. (No1), no gene assigned.
- pmet_HMR_3859 [cytosol] + 1.85185e-07 prot_Q6P9G0 [extracellular] → 2 ferrocytochrome C [mitochondria] + 2 H+ [cytosol] + pyruvate [cytosol]. (No2), no gene assigned.
- D-lactate [cytosol] + NAD+ [cytosol] + 1.85185e-07 prot_Q86WU2 [extracellular] → H+ [cytosol] + NADH [cytosol] + pyruvate [cytosol]. (No1), encoded by LDHD.
- PE-LD pool [cytosol] + serine [cytosol] + 0.000333333 prot_Q9BVG9 [extracellular] → ethanolamine [cytosol] + PS-LD pool [cytosol]. (No1), encoded by PTDSS2.
- PS-LD pool [cytosol] + 0.00520833 prot_Q9UG56 [extracellular] → CO2 [cytosol] + PE-LD pool [cytosol]. (No1), encoded by PISD.
- PE-LD pool [cytosol] + SAM [cytosol] + 9.7012e-06 prot_Q9UBM1 [extracellular] → PE-NME-LD pool [cytosol] + SAH [cytosol]. (No1), encoded by PEMT.
- PE-NME-LD pool [cytosol] + SAM [cytosol] + 9.7012e-06 prot_Q9UBM1 [extracellular] → PPE-NME2-LD pool [cytosol] + SAH [cytosol]. (No1), encoded by PEMT.
- H+ [cytosol] + PPE-NME2-LD pool [cytosol] + SAM [cytosol] + 9.7012e-06 prot_Q9UBM1 [extracellular] → PC-LD pool [cytosol] + SAH [cytosol]. (No1), encoded by PEMT.
- PC-LD pool [cytosol] + serine [cytosol] + 0.000333333 prot_P48651 [extracellular] → choline [cytosol] + PS-LD pool [cytosol]. (No1), encoded by PTDSS1.
- choline [cytosol] + NAD+ [cytosol] + 1.71556e-06 prot_Q8NE62 [extracellular] → betaine [cytosol] + H+ [cytosol] + NADH [cytosol]. (No1), encoded by CHDH.
- betaine [cytosol] + H2O [cytosol] + NAD+ [cytosol] + 7.93651e-05 prot_P49419 [extracellular] → betaine [cytosol] + 2 H+ [cytosol] + NADH [cytosol]. (No1), encoded by ALDH7A1.
- betaine [cytosol] + H2O [cytosol] + NADP+ [cytosol] + 1.00644e-06 prot_P49419 [extracellular] → betaine [cytosol] + 2 H+ [cytosol] + NADPH [cytosol]. (No1), encoded by ALDH7A1.
- cholesterol [cytosol] + PC-LD pool [cytosol] + 3.31016e-06 prot_P04180 [extracellular] → 2-lysolecithin pool [cytosol] + cholesterol-ester pool [cytosol]. (No1), encoded by LCAT.
- aspartate [cytosol] + carbamoyl-phosphate [cytosol] + 1.04428e-07 prot_P27708 [extracellular] → N-carbamoyl-L-aspartate [cytosol] + Pi [cytosol]. (reversible) (No1), encoded by CAD.
- N-carbamoyl-L-aspartate [cytosol] + 0.000112007 prot_P27708 [extracellular] → (S)-dihydroorotate [cytosol] + H2O [cytosol]. (reversible) (No1), encoded by CAD.
- (S)-dihydroorotate [cytosol] + ubiquinone [mitochondria] + 3.22997e-06 prot_Q02127 [extracellular] → orotate [cytosol] + ubiquinol [mitochondria]. (No1), encoded by DHODH.
- ATP [cytosol] + GMP [cytosol] + 1.85185e-07 prot_Q16774 [extracellular] → ADP [cytosol] + GDP [cytosol]. (reversible) (No1), encoded by GUK1.
- nicotinamide ribonucleoside [cytosol] + Pi [cytosol] + 2.52525e-06 prot_P00491 [extracellular] → H+ [cytosol] + nicotinamide [cytosol] + ribose-1-phosphate [cytosol]. (reversible) (No1), encoded by PNP.
- 2,5-diaminopyrimidine nucleoside triphosphate [cytosol] + formate [cytosol] + 0.00712251 prot_P30793 [extracellular] → formamidopyrimidine nucleoside triphosphate [cytosol] + H2O [cytosol]. (No1), encoded by GCH1.
- formamidopyrimidine nucleoside triphosphate [cytosol] + H2O [cytosol] + 0.00712251 prot_P30793 [extracellular] → 2,5-diaminopyrimidine nucleoside triphosphate [cytosol] + formate [cytosol]. (reversible) (No1), encoded by GCH1.
- 2,5-diaminopyrimidine nucleoside triphosphate [cytosol] + 0.00712251 prot_P30793 [extracellular] → 2,5-diamino-6-(5-triphosphoryl-3,4-trihydroxy-2-oxopentyl)-amino-4-oxopyrimidine [cytosol]. (reversible) (No1), encoded by GCH1.
- 2,5-diamino-6-(5-triphosphoryl-3,4-trihydroxy-2-oxopentyl)-amino-4-oxopyrimidine [cytosol] + 0.00712251 prot_P30793 [extracellular] → 6-[(1S,2R)-1,2-dihydroxy-3-triphosphooxypropyl]-7,8-dihydropterin [cytosol] + H2O [cytosol]. (No1), encoded by GCH1.
- 6-[(1S,2R)-1,2-dihydroxy-3-triphosphooxypropyl]-7,8-dihydropterin [cytosol] + 0.00868056 prot_Q03393 [extracellular] → 6-pyruvoyltetrahydropterin [cytosol] + triphosphate [cytosol]. (No1), encoded by PTS.
- 6-pyruvoyltetrahydropterin [cytosol] + 2 H+ [cytosol] + 2 NADPH [cytosol] + 0.000172533 prot_P35270 [extracellular] → 2 NADP+ [cytosol] + tetrahydrobiopterin [cytosol]. (No1), encoded by SPR.
- O2 [cytosol] + phenylalanine [cytosol] + tetrahydrobiopterin [cytosol] + 4.22155e-05 prot_P00439 [extracellular] → dihydrobiopterin [cytosol] + H2O [cytosol] + tyrosine [cytosol]. (No1), encoded by PAH.
- dihydrobiopterin [cytosol] + H+ [cytosol] + NADH [cytosol] + 9.92063e-07 prot_P09417 [extracellular] → NAD+ [cytosol] + tetrahydrobiopterin [cytosol]. (No1), encoded by QDPR.
- O2 [cytosol] + phenylalanine [cytosol] + tetrahydrobiopterin [cytosol] + 4.22155e-05 prot_P00439 [extracellular] → 4alpha-hydroxytetrahydrobiopterin [cytosol] + tyrosine [cytosol]. (No1), encoded by PAH.
- tyrosine [cytosol] + 0.000112007 prot_P20711 [extracellular] → CO2 [cytosol] + tyramine [cytosol]. (No1), encoded by DDC.
- NAD+ [cytosol] + tetrahydrobiopterin [cytosol] + 1.38889e-06 prot_P09417 [extracellular] → dihydrobiopterin [cytosol] + H+ [cytosol] + NADH [cytosol]. (reversible) (No1), encoded by QDPR.
- dihydrobiopterin [cytosol] + H+ [cytosol] + NADPH [cytosol] + 1.38889e-05 prot_P09417 [extracellular] → NADP+ [cytosol] + tetrahydrobiopterin [cytosol]. (No1), encoded by QDPR.
- 2 NADP+ [cytosol] + tetrahydrobiopterin [cytosol] + 0.000172533 prot_P35270 [extracellular] → 6-pyruvoyltetrahydropterin [cytosol] + 2 H+ [cytosol] + 2 NADPH [cytosol]. (reversible) (No1), encoded by SPR.
- 6-pyruvoyltetrahydropterin [cytosol] + H+ [cytosol] + NADPH [cytosol] + 0.000172533 prot_P35270 [extracellular] → 6-lactoyl-5,6,7,8-tetrahydropterin [cytosol] + NADP+ [cytosol]. (No1), encoded by SPR.
- 6-lactoyl-5,6,7,8-tetrahydropterin [cytosol] + H+ [cytosol] + NADPH [cytosol] + 0.000172533 prot_P35270 [extracellular] → NADP+ [cytosol] + tetrahydrobiopterin [cytosol]. (No1), encoded by SPR.
- NADP+ [cytosol] + tetrahydrobiopterin [cytosol] + 1.38889e-06 prot_P09417 [extracellular] → dihydrobiopterin [cytosol] + H+ [cytosol] + NADPH [cytosol]. (reversible) (No1), encoded by QDPR.
- 6-[(1S,2R)-1,2-dihydroxy-3-triphosphooxypropyl]-7,8-dihydropterin [cytosol] + 3 H2O [cytosol] + 2.86074e-07 prot_P05186 [extracellular] → dihydroneopterin [cytosol] + 3 Pi [cytosol]. (No1), encoded by ALPL.
- 6-[(1S,2R)-1,2-dihydroxy-3-triphosphooxypropyl]-7,8-dihydropterin [cytosol] + H2O [cytosol] + 0.00712251 prot_P30793 [extracellular] → 2,5-diamino-6-(5-triphosphoryl-3,4-trihydroxy-2-oxopentyl)-amino-4-oxopyrimidine [cytosol]. (reversible) (No1), encoded by GCH1.
- 2,5-diamino-6-(5-triphosphoryl-3,4-trihydroxy-2-oxopentyl)-amino-4-oxopyrimidine [cytosol] + 0.00712251 prot_P30793 [extracellular] → 2,5-diaminopyrimidine nucleoside triphosphate [cytosol]. (No1), encoded by GCH1.
- ATP [cytosol] + glycine [cytosol] + tRNA(gly) [cytosol] + 1.66934e-05 prot_P41250 [extracellular] → AMP [cytosol] + glycyl-tRNA(gly) [cytosol] + PPi [cytosol]. (No1), encoded by GARS.
- glutamine [cytosol] + H2O [cytosol] + 1.26263e-05 prot_Q9UI32 [extracellular] → glutamate [cytosol] + NH3 [cytosol]. (No1), encoded by GLS2.
- fructose-6-phosphate [cytosol] + glutamine [cytosol] + 7.82473e-06 prot_Q06210 [extracellular] → glucosamine-6-phosphate [cytosol] + glutamate [cytosol]. (No1), encoded by GFPT1.
- acetyl-CoA [cytosol] + glucosamine-6-phosphate [cytosol] + 1.25691e-05 prot_Q96EK6 [extracellular] → CoA [cytosol] + N-acetylglucosamine-6-phosphate [cytosol]. (No1), encoded by GNPNAT1.
- H2O [cytosol] + N-acetylglucosamine-6-phosphate [cytosol] + 1.06428e-07 prot_Q9Y303 [extracellular] → acetate [cytosol] + glucosamine-6-phosphate [cytosol]. (No1), encoded by AMDHD2.
- acetate [cytosol] + ATP [cytosol] + CoA [cytosol] + 2.95508e-08 prot_Q9NR19 [extracellular] → acetyl-CoA [cytosol] + AMP [cytosol] + PPi [cytosol]. (No1), encoded by ACSS2.
- acetyl-CoA [cytosol] + ATP [cytosol] + H+ [cytosol] + HCO3- [cytosol] + 2.35405e-05 prot_O00763 [extracellular] → ADP [cytosol] + malonyl-CoA [cytosol] + Pi [cytosol]. (No1), encoded by ACACB or ACACA.
- malonyl-CoA [cytosol] + 2.05761e-06 prot_O95822 [extracellular] → acetyl-CoA [cytosol] + CO2 [cytosol]. (No1), encoded by MLYCD.
- [ACP] [cytosol] + acetyl-CoA [cytosol] + 0.000102881 prot_P49327 [extracellular] → acetyl-[ACP] [cytosol] + CoA [cytosol]. (No1), encoded by FASN.
- acetoacetyl-CoA [cytosol] + acetyl-CoA [cytosol] + H2O [cytosol] + 0.00666134 prot_Q01581 [extracellular] → CoA [cytosol] + HMG-CoA [cytosol]. (No1), encoded by HMGCS1.
- 2 H+ [cytosol] + HMG-CoA [cytosol] + 2 NADPH [cytosol] + 0.0120773 prot_P04035 [extracellular] → (R)-mevalonate [cytosol] + CoA [cytosol] + 2 NADP+ [cytosol]. (No1), encoded by HMGCR.
- (R)-mevalonate [cytosol] + ATP [cytosol] + 1.26839e-05 prot_Q03426 [extracellular] → (R)-5-phosphomevalonate [cytosol] + ADP [cytosol]. (No1), encoded by MVK.
- (R)-5-phosphomevalonate [cytosol] + ATP [cytosol] + 8.16993e-05 prot_Q15126 [extracellular] → (R)-5-diphosphomevalonate [cytosol] + ADP [cytosol]. (reversible) (No1), encoded by PMVK.
- (R)-5-diphosphomevalonate [cytosol] + ADP [cytosol] + 7.12251e-05 prot_Q15126 [extracellular] → (R)-5-phosphomevalonate [cytosol] + ATP [cytosol]. (No1), encoded by PMVK.
- (R)-5-diphosphomevalonate [cytosol] + ATP [cytosol] + 6.17284e-05 prot_P53602 [extracellular] → ADP [cytosol] + CO2 [cytosol] + isopentenyl-pPP [cytosol] + Pi [cytosol]. (No1), encoded by MVD.